irreversible_cochliobolus_maize_leaf_community (niazchebuet/mazie_CH): Cell Envelope Biosynthesis
Organism: an organism or community that the file does not name
36 reactions and 9 genes.
The model file names no subsystems; reactions are grouped by the subsystem or pathway that their identifiers have in BiGG, VMH, KEGG or MetaCyc, so a group may be only a fragment of its pathway.

1. Acetyl-CoA hydrolase (r121), EC 3.1.2.1
   Acetyl coenzyme A + Water (mitochondrial) => Acetate (mitochondrial) + CoA  (mitochondrion)
   Genes: 413052

2. UDP-N-acetylglucosamine pyrophosphorylase (r213), EC 2.7.7.23
   N-Acetyl-D-glucosamine 1-phosphate + UTP => UDP-N-acetyl-D-glucosamine + Pyrophosphate  (cytosol)

3. Fatty-acid synthase (r567), EC 2.3.1.85
   Acetyl-[acyl-carrier protein] + Malonyl-[acyl-carrier protein] + 2 NADPH => Butanoyl-[acyl-carrier protein] + Acyl-carrier protein + CO2 + H2O + 2 NADP+  (cytosol)

4. Fatty-acid synthase (r572), EC 2.3.1.85
   Butanoyl-[acyl-carrier protein] + Malonyl-[acyl-carrier protein] + 2 NADPH => Hexanoyl-[acyl-carrier protein] + Acyl-carrier protein + CO2 + H2O + 2 NADP+  (cytosol)

5. Fatty-acid synthase (r577), EC 2.3.1.85
   Hexanoyl-[acyl-carrier protein] + Malonyl-[acyl-carrier protein] + 2 NADPH => Octanoyl-[acyl-carrier protein] + Acyl-carrier protein + CO2 + H2O + 2 NADP+  (cytosol)
   Genes: 382093 or 210924 or 192566

6. Fatty-acid synthase (r582), EC 2.3.1.85
   Octanoyl-[acyl-carrier protein] + Malonyl-[acyl-carrier protein] + 2 NADPH => Decanoyl-[acyl-carrier protein] + Acyl-carrier protein + CO2 + H2O + 2 NADP+  (cytosol)
   Genes: 382093 or 210924 or 192566

7. Fatty-acid synthase (r587), EC 2.3.1.85
   Decanoyl-[acyl-carrier protein] + Malonyl-[acyl-carrier protein] + 2 NADPH => Dodecanoyl-[acyl-carrier protein] + Acyl-carrier protein + CO2 + H2O + 2 NADP+  (cytosol)
   Genes: 382093 or 210924 or 192566

8. Fatty-acid synthase (r592), EC 2.3.1.85
   Dodecanoyl-[acyl-carrier protein] + Malonyl-[acyl-carrier protein] + 2 NADPH => Tetradecanoyl-[acyl-carrier protein] + Acyl-carrier protein + CO2 + H2O + 2 NADP+  (cytosol)
   Genes: 382093 or 210924 or 192566

9. Fatty-acid synthase (r602), EC 2.3.1.85
   Tetradecanoyl-[acyl-carrier protein] + Malonyl-[acyl-carrier protein] + 2 NADPH => Hexadecanoyl-[acyl-carrier protein] + Acyl-carrier protein + CO2 + H2O + 2 NADP+  (cytosol)
   Genes: 382093 or 210924 or 192566

10. Fatty-acid synthase (r612), EC 2.3.1.85
   Hexadecanoyl-[acyl-carrier protein] + Malonyl-[acyl-carrier protein] + 2 NADPH => Octadecanoyl-[acyl-carrier protein] + Acyl-carrier protein + CO2 + H2O + 2 NADP+  (cytosol)
   Genes: 382093 or 210924 or 192566

11. Fatty-acid synthase (r622), EC 2.3.1.85
   Octadecanoyl-[acyl-carrier protein] + Malonyl-[acyl-carrier protein] + 2 NADPH => Eicosanoyl-[acyl-carrier protein] + Acyl-carrier protein + CO2 + H2O + 2 NADP+  (cytosol)
   Genes: 289196 or 194251

12. Glycerol-3-phosphate acyltransferase (r794), EC 2.3.1.15
   0.022 Dodecanoyl-[acyl-carrier protein] + 0.031 Tetradecanoyl-[acyl-carrier protein] + 0.022 Tetradecenoyl-[acyl-carrier protein] + 0.214 Hexadecanoyl-[acyl-carrier protein] + 0.045 Palmitoyl-[acyl-carrier protein] + 0.016 Hexadecadienoyl-[acyl-carrier protein] + 0.045 Heptadecanoic acid-[acyl-carrier protein] + 0.08 Octadecanoyl-[acyl-carrier protein] + 0.2 Octadecenoyl-[acyl-carrier protein] + 0.183 Octadecadienoyl-[acyl-carrier protein] + 0.081 Octadecatrienoic acid-[acyl-carrier protein] + 0.061 Eicosanoyl-[acyl-carrier protein] + sn-Glycerol 3-phosphate => 1-acyl-sn-glycerol-3-phosphate used for phosphatidylserine + Acyl-carrier protein  (cytosol)
   Genes: 24732

13. Glycerol-3-phosphate acyltransferase (r800), EC 2.3.1.15
   0.03 Dodecanoyl-[acyl-carrier protein] + 0.015 Tetradecanoyl-[acyl-carrier protein] + 0.011 Tetradecenoyl-[acyl-carrier protein] + 0.001 Pentadecanoic acid-[acyl-carrier protein] + 0.24 Hexadecanoyl-[acyl-carrier protein] + 0.046 Palmitoyl-[acyl-carrier protein] + 0.039 Hexadecadienoyl-[acyl-carrier protein] + 0.041 Heptadecanoic acid-[acyl-carrier protein] + 0.093 Octadecanoyl-[acyl-carrier protein] + 0.135 Octadecenoyl-[acyl-carrier protein] + 0.282 Octadecadienoyl-[acyl-carrier protein] + 0.065 Octadecatrienoic acid-[acyl-carrier protein] + 0.002 Eicosanoyl-[acyl-carrier protein] + sn-Glycerol 3-phosphate => 1-acyl-sn-glycerol-3-phosphate used for phosphatidylethanolamine + Acyl-carrier protein  (cytosol)
   Genes: 24732

14. Glycerol-3-phosphate acyltransferase (r807), EC 2.3.1.15
   0.01 Dodecanoyl-[acyl-carrier protein] + 0.044 Tetradecanoyl-[acyl-carrier protein] + 0.077 Tetradecenoyl-[acyl-carrier protein] + 0.224 Hexadecanoyl-[acyl-carrier protein] + 0.039 Palmitoyl-[acyl-carrier protein] + 0.018 Hexadecadienoyl-[acyl-carrier protein] + 0.048 Heptadecanoic acid-[acyl-carrier protein] + 0.068 Octadecanoyl-[acyl-carrier protein] + 0.131 Octadecenoyl-[acyl-carrier protein] + 0.308 Octadecadienoyl-[acyl-carrier protein] + 0.021 Octadecatrienoic acid-[acyl-carrier protein] + 0.012 Eicosanoyl-[acyl-carrier protein] + sn-Glycerol 3-phosphate => 1-acyl-sn-glycerol-3-phosphate used for phosphatidylcholine + Acyl-carrier protein  (cytosol)
   Genes: 24732

15. Glycerol-3-phosphate O-acyltransferase (r890), EC 2.3.1.15
   0.024 Dodecanoyl-[acyl-carrier protein] + 0.013 Tetradecanoyl-[acyl-carrier protein] + 0.012 Tetradecenoyl-[acyl-carrier protein] + 0.002 Pentadecanoic acid-[acyl-carrier protein] + 0.154 Hexadecanoyl-[acyl-carrier protein] + 0.02 Palmitoyl-[acyl-carrier protein] + 0.008 Hexadecadienoyl-[acyl-carrier protein] + 0.002 Heptadecanoic acid-[acyl-carrier protein] + 0.026 Octadecanoyl-[acyl-carrier protein] + 0.374 Octadecenoyl-[acyl-carrier protein] + 0.327 Octadecadienoyl-[acyl-carrier protein] + 0.032 Octadecatrienoic acid-[acyl-carrier protein] + 0.006 Eicosanoyl-[acyl-carrier protein] + sn-Glycerol 3-phosphate => Monoacylglycerol-3-Phosphate + Acyl-carrier protein  (cytosol)
   Genes: 24732

16. Acyl-ACP-hydrolase (r948), EC 3.1.2.14
   Octadecanoyl-[acyl-carrier protein] + H2O => Stearate + Acyl-carrier protein  (cytosol)

17. Glycerol-3-phosphate acyltransferase (r817), EC 2.3.1.15
   0.024 Dodecanoyl-[acyl-carrier protein] + 0.032 Tetradecanoyl-[acyl-carrier protein] + 0.017 Tetradecenoyl-[acyl-carrier protein] + 0.232 Hexadecanoyl-[acyl-carrier protein] + 0.027 Palmitoyl-[acyl-carrier protein] + 0.009 Hexadecadienoyl-[acyl-carrier protein] + 0.017 Heptadecanoic acid-[acyl-carrier protein] + 0.081 Octadecanoyl-[acyl-carrier protein] + 0.124 Octadecenoyl-[acyl-carrier protein] + 0.326 Octadecadienoyl-[acyl-carrier protein] + 0.111 Octadecatrienoic acid-[acyl-carrier protein] + sn-Glycerol 3-phosphate => 1-acyl-sn-glycerol-3-phosphate used for cardiolipin + Acyl-carrier protein  (cytosol)
   Genes: 24732

18. Acyl-ACP-hydrolase (r944), EC 3.1.2.14
   Hexadecanoyl-[acyl-carrier protein] + H2O => Palmitate + Acyl-carrier protein  (cytosol)
   Genes: 382093 or 210924

19. Glycerol-3-phosphate O-acyltransferase (r884), EC 2.3.1.15
   0.074 Hexadecanoyl-[acyl-carrier protein] + 0.222 Octadecenoyl-[acyl-carrier protein] + 0.704 Octadecadienoyl-[acyl-carrier protein] + sn-Glycerol 3-phosphate => Monoacylglycerol-3-phosphate (for Sterolesters) + Acyl-carrier protein  (cytosol)
   Genes: 24732

20. Acyl-ACP-hydrolase (r941), EC 3.1.2.14
   Tetradecanoyl-[acyl-carrier protein] + H2O => Myristic acid + Acyl-carrier protein  (cytosol)

21. Acyl-ACP-hydrolase (r940), EC 3.1.2.14
   Dodecanoyl-[acyl-carrier protein] + H2O => Dodecanoate + Acyl-carrier protein  (cytosol)
   Genes: 382093 or 210924

22. Fatty-acid synthase (r1229), EC 2.3.1.85
   Malonyl-[acyl-carrier protein] + 2 NADPH + Propanoyl-[acyl-carrier protein] => Pentanoyl-[acyl-carrier protein] + Acyl-carrier protein + CO2 + H2O + 2 NADP+  (cytosol)

23. Fatty-acid synthase (r1234), EC 2.3.1.85
   Pentanoyl-[acyl-carrier protein] + Malonyl-[acyl-carrier protein] + 2 NADPH => Heptanoyl-[acyl-carrier protein] + Acyl-carrier protein + CO2 + H2O + 2 NADP+  (cytosol)

24. Fatty-acid synthase (r1239), EC 2.3.1.85
   Heptanoyl-[acyl-carrier protein] + Malonyl-[acyl-carrier protein] + 2 NADPH => Nonanoyl-[acyl-carrier protein] + Acyl-carrier protein + CO2 + H2O + 2 NADP+  (cytosol)

25. Fatty-acid synthase (r1244), EC 2.3.1.85
   Nonanoyl-[acyl-carrier protein] + Malonyl-[acyl-carrier protein] + 2 NADPH => Undecanoyl-[acyl-carrier protein] + Acyl-carrier protein + CO2 + H2O + 2 NADP+  (cytosol)

26. Fatty-acid synthase (r1249), EC 2.3.1.85
   Undecanoyl-[acyl-carrier protein] + Malonyl-[acyl-carrier protein] + 2 NADPH => Tridecanoyl-[acyl-carrier protein] + Acyl-carrier protein + CO2 + H2O + 2 NADP+  (cytosol)

27. Fatty-acid synthase (r1254), EC 2.3.1.85
   Tridecanoyl-[acyl-carrier protein] + Malonyl-[acyl-carrier protein] + 2 NADPH => Pentadecanoic acid-[acyl-carrier protein] + Acyl-carrier protein + CO2 + H2O + 2 NADP+  (cytosol)

28. Fatty-acid synthase (r1259), EC 2.3.1.85
   Pentadecanoic acid-[acyl-carrier protein] + Malonyl-[acyl-carrier protein] + 2 NADPH => Heptadecanoic acid-[acyl-carrier protein] + Acyl-carrier protein + CO2 + H2O + 2 NADP+  (cytosol)

29. Acyl-ACP-hydrolase (r942), EC 3.1.2.14
   Tetradecenoyl-[acyl-carrier protein] + H2O => Tetradecenoate + Acyl-carrier protein  (cytosol)
   Genes: 382093 or 210924

30. Acyl-ACP-hydrolase (r945), EC 3.1.2.14
   Palmitoyl-[acyl-carrier protein] + H2O => Hexadecenoate; Palmitoleic acid + Acyl-carrier protein  (cytosol)
   Genes: 382093 or 210924

31. Acyl-ACP-hydrolase (r949), EC 3.1.2.14
   Octadecenoyl-[acyl-carrier protein] + H2O => Octadecenoate; Oleic acid + Acyl-carrier protein  (cytosol)
   Genes: 382093 or 210924

32. Acyl-ACP-hydrolase (r951), EC 3.1.2.14
   Octadecatrienoic acid-[acyl-carrier protein] + H2O => Octadecatrienoate; α-linolenic acid + Acyl-carrier protein + Intracellular protons  (cytosol)

33. Myo-inositol-1(or 4)-monophosphatase (r826), EC 3.1.3.25
   H2O + 1L-myo-Inositol 1-phosphate => myo-Inositol + Orthophosphate  (cytosol)

34. Glycogen phosphorylase (r2382), EC 2.4.1.1
   Glycogen + Orthophosphate => alpha-D-Glucose 1-phosphate  (cytosol)
   Genes: 232876

35. UTP-glucose-1-phosphate uridylyltransferase (UDP glucose pyrophosphorylase) (r176), EC 2.7.7.9
   alpha-D-Glucose 1-phosphate + UTP => Pyrophosphate + UDPglucose  (cytosol)
   Genes: 198328

36. 1,4-alpha-Glucan branching enzyme (r207), EC 2.4.1.18
   UDPglucose => 1,4-alpha-D-Glucan + UDP  (cytosol)